Pantothenate and CoA biosynthesis in Mediterraneibacter gnavus ATCC 29149
Subsystem of Ruminococcus gnavus ATCC 29149 (medlocklab/iterative_pfba), a genome-scale metabolic model of Mediterraneibacter gnavus ATCC 29149. It holds 10 reactions and 9 genes.
The model file names no subsystems; reactions are grouped by the subsystem or pathway that their identifiers have in BiGG, VMH, KEGG or MetaCyc, so a group may be only a fragment of its pathway.

- CoA + apo-ACP <=> Adenosine 3-5-bisphosphate + ACP in the cytosol. CoA:apo-[acyl-carrier-protein] pantetheinephosphotransferase (EC 2.7.8.-, 2.7.8.7), encoded by 411470__SBML_DOT)SBML_DOT__peg_._1271.
- ATP + PAN <=> ADP + H+ + 4-phosphopantothenate in the cytosol. ATP:pantothenate 4'-phosphotransferase (EC 2.7.1.33), encoded by 411470__SBML_DOT)SBML_DOT__peg_._2976.
- CTP + L-Cysteine + 4-phosphopantothenate => PPi + CMP + 2 H+ + (R)-4'-Phosphopantothenoyl-L-cysteine in the cytosol. (R)-4'-Phosphopantothenate:L-cysteine ligase (EC 6.3.2.5), encoded by 411470__SBML_DOT)SBML_DOT__peg_._2974.
- H+ + (R)-4'-Phosphopantothenoyl-L-cysteine => CO2 + Phosphopantetheine in the cytosol. N-[(R)-4'-Phosphopantothenoyl]-L-cysteine carboxy-lyase (EC 4.1.1.36), encoded by 411470__SBML_DOT)SBML_DOT__peg_._2974 and 411470__SBML_DOT)SBML_DOT__peg_._2974.
- ATP + Phosphopantetheine <=> PPi + Dephospho-CoA in the cytosol. ATP:pantetheine-4'-phosphate adenylyltransferase (EC 2.7.7.3), encoded by 411470__SBML_DOT)SBML_DOT__peg_._770.
- ATP + Dephospho-CoA => ADP + CoA + H+ in the cytosol. ATP:dephospho-CoA 3'-phosphotransferase (EC 2.7.1.24), encoded by 411470__SBML_DOT)SBML_DOT__peg_._369.
- ATP + L-Cysteine + 4-phosphopantothenate => PPi + AMP + 2 H+ + (R)-4'-Phosphopantothenoyl-L-cysteine in the cytosol. (R)-4'-Phosphopantothenate:L-cysteine ligase (EC 6.3.2.5, 6.3.2.51), encoded by 411470__SBML_DOT)SBML_DOT__peg_._2974.
- H+ + NADPH + ALCTT => NADP + 2,3-Dihydroxy-isovalerate in the cytosol. 2,3-Dihydroxy-3-methylbutanoate:NADP+ oxidoreductase (isomerizing) (EC 1.1.1.86), no gene assigned.
- 2,3-Dihydroxy-isovalerate => H2O + 3-Methyl-2-oxobutanoate in the cytosol. 2,3-Dihydroxy-3-methylbutanoate hydro-lyase (EC 4.2.1.9), encoded by 411470__SBML_DOT)SBML_DOT__peg_._306 or 411470__SBML_DOT)SBML_DOT__peg_._992.
- H2O + 3-Methyl-2-oxobutanoate + 5-10-Methylenetetrahydrofolate <=> Tetrahydrofolate + 2-Dehydropantoate in the cytosol. 5,10-Methylenetetrahydrofolate:3-methyl-2-oxobutanoate hydroxymethyltransferase (EC 2.1.2.11), encoded by 411470__SBML_DOT)SBML_DOT__peg_._2957.

Genes: 411470__SBML_DOT, SBML_DOT__peg_._2974, SBML_DOT__peg_._306, SBML_DOT__peg_._992, SBML_DOT__peg_._369, SBML_DOT__peg_._770, SBML_DOT__peg_._1271, SBML_DOT__peg_._2976, SBML_DOT__peg_._2957